Plant polysaccharide degradation in Salmonella enterica subsp enterica serovar Montevideo str CT 02035321
Subsystem of AGORA2 Salmonella enterica subsp enterica serovar Montevideo str CT 02035321, a genome-scale metabolic model of Salmonella enterica subsp enterica serovar Montevideo str CT 02035321, version 2.01. It holds 3 reactions and 1 gene.

reaction | equation | compartment | EC | gene rule | PMID
GALS3: a-galactosidase (melibiose) | H2O + Melibiose => D-Galactose + D-glucose | cytosol | 3.2.1.22 | SEEM5321_RS09290 | -
STYSGH: a-galactosidase (stachyose) | H2O + Stachyose <=> D-Galactose + Raffinose | cytosol | 3.2.1.22 | SEEM5321_RS09290 | -
RAFGH: Raffinose galactohydrolase | H2O + Raffinose => D-Galactose + Sucrose | cytosol | 3.2.1.22 | SEEM5321_RS09290 | -